AGORA2 Bacteroides dorei CL03T12C01: Benzoate degradation
Organism: Bacteroides dorei CL03T12C01
4 reactions and 5 genes.

- 4-Carboxy-2-hydroxymuconate semialdehyde + H2O <-> 4-Carboxy-2-oxo-4-pentenoate + Formate + H+ in the cytosol. 4-Carboxy-2-hydroxymuconate semialdehyde Hydrolase, encoded by ABI39_RS15515.
- 2-Carboxy-2,5-dihydro-5-oxofuran-2-acetate + H+ -> 5-Oxo-4,5-dihydrofuran-2-acetate + CO2 in the cytosol. 4-carboxymuconolactone decarboxylase (EC 4.1.1.44), encoded by (ABI39_RS19275 or ABI39_RS02075) or WP_007840068.1.
- 2-Polyprenylphenol + CO2 <-> 4-Hydroxy-3-polyprenylbenzoate + H+ in the cytosol. 4-hydroxy-3-polyprenylbenzoate carboxy-lyase, encoded by WP_007842370.1.
- H2O + H+ + 4-Oxalocrotonate <-> 4-Hydroxy-2-oxopentanoate + CO2 in the cytosol. 4-Oxalocrotonate decarboxylase, encoded by WP_007842370.1.